Cardiolipin Biosynthesis CL(a-13:0/i-22:0/18:2(9Z,11Z)/i-20:0)[rac] (SMP0487425, PW510823)

Organism: Homo sapiens
Category: Metabolite Pathway / Metabolic

Summary
Cardiolipin (CL) is an important component of the inner mitochondrial membrane where it constitutes about 20% of the total lipid composition. It is essential for the optimal function of numerous enzymes that are involved in mitochondrial energy metabolism (Wikipedia). Cardiolipin biosynthesis occurs mainly in the mitochondria, but there also exists an alternative synthesis route for CDP-diacylglycerol that takes place in the endoplasmic reticulum. This second route may supplement this pathway. All membrane-localized enzymes are coloured dark green in the image. First, dihydroxyacetone phosphate (or glycerone phosphate) from glycolysis is used by the cytosolic enzyme glycerol-3-phosphate dehydrogenase [NAD(+)] to synthesize sn-glycerol 3-phosphate. Second, the mitochondrial outer membrane enzyme glycerol-3-phosphate acyltransferase esterifies an acyl-group to the sn-1 position of sn-glycerol 3-phosphate to form 1-acyl-sn-glycerol 3-phosphate (lysophosphatidic acid or LPA). Third, the enzyme 1-acyl-sn-glycerol-3-phosphate acyltransferase converts LPA into phosphatidic acid (PA or 1,2-diacyl-sn-glycerol 3-phosphate) by esterifying an acyl-group to the sn-2 position of the glycerol backbone. PA is then transferred to the inner mitochondrial membrane to continue cardiolipin synthesis. Fourth, magnesium-dependent phosphatidate cytidylyltransferase catalyzes the conversion of PA into CDP-diacylglycerol. Fifth, CDP-diacylglycerol--glycerol-3-phosphate 3-phosphatidyltransferase synthesizes phosphatidylglycerophosphate (PGP). Sixth, phosphatidylglycerophosphatase and protein-tyrosine phosphatase dephosphorylates PGP to form phosphatidylglycerol (PG). Last, cardiolipin synthase catalyzes the synthesis of cardiolipin by transferring a phosphatidyl group from a second CDP-diacylglycerol to PG. It requires a divalent metal cation cofactor.

Reactions among these elements
1. Dihydroxyacetone phosphate + NADH => Glycerol 3-phosphate + NAD; catalysed by Glycerol-3-phosphate dehydrogenase [NAD(+)], cytoplasmic (GPD1)
2. Anteisotridecanoyl-CoA + Glycerol 3-phosphate => Coenzyme A + LysoPA(a-13:0/0:0); catalysed by Glycerol-3-phosphate acyltransferase (GPAM)
3. LysoPA(a-13:0/0:0) + Isodocosanoyl-CoA => PA(a-13:0/i-22:0) + Coenzyme A; catalysed by 1-Acyl-sn-glycerol-3-phosphate acyltransferase epsilon (AGPAT5)
4. Cytidine triphosphate + PA(a-13:0/i-22:0) => Pyrophosphate + CDP-DG(a-13:0/i-22:0); catalysed by Phosphatidate cytidylyltransferase 2 (CDS2)
5. CDP-DG(a-13:0/i-22:0) + Glycerol 3-phosphate => PGP(a-13:0/i-22:0) + Cytidine monophosphate; catalysed by CDP-diacylglycerol--glycerol-3-phosphate 3-phosphatidyltransferase, mitochondrial (PGS1)

Proteins
Glycerol-3-phosphate dehydrogenase [NAD(+)], cytoplasmic (GPD1, P21695); 1-Acyl-sn-glycerol-3-phosphate acyltransferase epsilon (AGPAT5, Q9NUQ2); Phosphatidate cytidylyltransferase 2 (CDS2, O95674); CDP-diacylglycerol--glycerol-3-phosphate 3-phosphatidyltransferase, mitochondrial (PGS1, Q32NB8); Phosphatidylglycerophosphatase and protein-tyrosine phosphatase 1 (PTPMT1, Q8WUK0); Cardiolipin synthase (CRLS1, Q9UJA2); Glycerol-3-phosphate acyltransferase

Genes in the diagram
GPAM

Metabolites
Anteisotridecanoyl-CoA; CDP-DG(18:2(9Z,11Z)/i-20:0); CDP-DG(a-13:0/i-22:0); Coenzyme A; Cytidine monophosphate; Cytidine triphosphate; Dihydroxyacetone phosphate; Glycerol 3-phosphate; Hydrogen Ion; Isodocosanoyl-CoA; LysoPA(a-13:0/0:0); NAD; NADH; PA(a-13:0/i-22:0); PG(16:0/16:0); PGP(a-13:0/i-22:0); Phosphate; Pyrophosphate; Water

References
PMID 16678169, PMID 21173190, PMID 22409430, PMID 18238778, PMID 24549054, PMID 7772607, PMID 14702039, PMID 17974005